Glutamate metabolism in Escherichia coli O104 H4 str GOS1
Subsystem of AGORA2 Escherichia coli O104 H4 str GOS1, a genome-scale metabolic model of Escherichia coli O104 H4 str GOS1, version 2.01. It holds 13 reactions and 21 genes.

reaction | equation | compartment | EC | gene rule | PMID
GLUHL: D-Glutamate hydro-lyase (cyclizing) | D-Glutamate <-> 5-Oxo-D-proline + Water | cytosol | - | IQ3_RS0100070 | -
GLUR: glutamate racemase | D-Glutamate <-> L-glutamate | cytosol | 5.1.1.3 | 1038927.4.5275.peg | -
ABTAr: 4-aminobutyrate transaminase | 4-Aminobutanoate + 2-Oxoglutarate <-> L-glutamate + Succinic semialdehyde | cytosol | 2.6.1.19 | IQ3_RS0115415 or IQ3_RS0100270 | -
ALATA_L: L-Alanine Transaminase | 2-Oxoglutarate + L-alanine <-> L-glutamate + Pyruvate | cytosol | 2.6.1.2 | 1038927.4.1370.peg | -
G1PT: ATP:L-glutamate 1-phosphotransferase | ATP + L-glutamate + proton <-> ADP + L-Glutamyl 1-phosphate | cytosol | - | WP_000111269.1 or IQ3_RS0125345 | -
GLNS: Glutamine Synthetase | ATP + L-glutamate + Ammonium -> ADP + L-glutamine + proton + hydrogenphosphate | cytosol | 6.3.1.2 | 1038927.4.2420_18.peg | -
GLUN: glutaminase | L-glutamine + Water -> L-glutamate + Ammonium | cytosol | 1.4.1.13, 1.4.7.1, 3.5.1.2, 3.5.1.38, 4.3.3.6, 6.3.4.2, 6.3.5.2, 6.3.5.4, 6.3.5.5 | 1038927.4.3554.peg or 1038927.4.4873.peg | -
GLUDC: Glutamate Decarboxylase | L-glutamate + proton -> 4-Aminobutanoate + Carbon dioxide | cytosol | 4.1.1.15 | (IQ3_RS0111795 or WP_000352932.1) or (WP_000978647.1 or WP_001295380.1) | -
GLUDy: glutamate dehydrogenase (NADP) | L-glutamate + Water + Nicotinamide adenine dinucleotide phosphate <-> 2-Oxoglutarate + proton + Nicotinamide adenine dinucleotide phosphate - reduced + Ammonium | cytosol | 1.4.1.4 | 1038927.4.5152_8.peg | -
GLUOX: L-Glutamate:NADP+ oxidoreductase (transaminating) | 2 L-glutamate + Nicotinamide adenine dinucleotide phosphate <-> 2-Oxoglutarate + L-glutamine + proton + Nicotinamide adenine dinucleotide phosphate - reduced | cytosol | 1.4.1.13 | IQ3_RS0120070 and IQ3_RS0120075 | -
GLUSx: glutamate synthase (NADH2) | 2-Oxoglutarate + L-glutamine + proton + Nicotinamide adenine dinucleotide - reduced -> 2 L-glutamate + Nicotinamide adenine dinucleotide | cytosol | 1.4.1.13 | 1038927.4.4005_1.peg or 1038927.4.4006_2.peg or 1038927.4.577_2.peg | -
P5CD: 1-pyrroline-5-carboxylate dehydrogenase | 1-Pyrroline-5-carboxylate + 2 Water + Nicotinamide adenine dinucleotide -> L-glutamate + proton + Nicotinamide adenine dinucleotide - reduced | cytosol | 1.5.1.12 | IQ3_RS0112585 | -
PUTA3: 1-pyrroline-5-carboxylate dehydrogenase | L-Glutamate 5-semialdehyde + Water + Nicotinamide adenine dinucleotide -> L-glutamate + 2 proton + Nicotinamide adenine dinucleotide - reduced | cytosol | 1.5.1.12 | IQ3_RS0112585 | -

Genes: IQ3_RS0115415, IQ3_RS0100270, 1038927.4.1370.peg, WP_000111269.1, IQ3_RS0125345, 1038927.4.2420_18.peg, IQ3_RS0111795, WP_000352932.1, WP_000978647.1, WP_001295380.1, 1038927.4.5152_8.peg, IQ3_RS0100070, 1038927.4.3554.peg, 1038927.4.4873.peg, IQ3_RS0120070, IQ3_RS0120075, 1038927.4.5275.peg, 1038927.4.4005_1.peg, 1038927.4.4006_2.peg, 1038927.4.577_2.peg, IQ3_RS0112585